2016_02_09_model (marichards/methanococcus): Tetrahydromethanopterin Biosynthesis
Organism: an organism or community that the file does not name
16 reactions and 7 genes.

reaction | equation | compartment | EC | gene rule | PMID
MptA | H2O + GTP -> H+ + Formate + PPi + 7,8-dihydronepterin 2' :3'-cyclicphosphate | cytosol | - | mmp0034 | -
7,8-dihydronepterin 2' :3'-cyclicphosphate hydrolase | H2O + 7,8-dihydronepterin 2' :3'-cyclicphosphate -> Dihydroneopterin phosphate | cytosol | - | mmp0230 | -
Dihydroneopterin monophosphate dephosphorylase | H2O + Dihydroneopterin phosphate <-> H+ + Phosphate + Dihydroneopterin | cytosol | 3.6.1.- | - | -
Dihydroneopterin aldolase | Dihydroneopterin <-> 6-hydroxymethyl dihydropterin + Glycolaldehyde | cytosol | 4.1.2.25 | mmp0243 | -
ATP:2-amino-4-hydroxy-6-hydroxymethyl-7,8-dihydropteridine | ATP + 6-hydroxymethyl dihydropterin <-> AMP + 2-Amino-4-hydroxy-6-hydroxymethyl-7-8-dihydropteridinediphosphate | cytosol | 2.7.6.3 | mmp0579 | -
7,8 dihydropteroate synthase (methanopterin) | 2-Amino-4-hydroxy-6-hydroxymethyl-7-8-dihydropteridinediphosphate + 4-(B-D-ribofuranosyl)aminobenzene 5'-phosphate <-> PPi + 7,8-dihydropterin-6-ylmethyl-4-(B-D-ribofuranosyl) aminobenzene 5'-phosphate | cytosol | - | - | -
Tetrahydromethanopterin synthase | H2O + 2 NADH + 2 ATP + 2 S-Adenosyl-L-methionine + PRPP + 7,8-dihydropterin-6-ylmethyl-4-(B-D-ribofuranosyl) aminobenzene 5'-phosphate + (S)-2-Hydroxyglutarate <-> Phosphate + 2 NAD + 2 ADP + 2 PPi + 2 S-Adenosyl-homocysteine + H4MPT | cytosol | - | - | -
(S)-alpha-hydroxyglutarate dehydrogenase | H+ + NADH + 2-Oxoglutarate <-> NAD + (S)-2-Hydroxyglutarate | cytosol | 1.1.1.399, 1.1.1.95 | - | -
ADTH synthase | L-Aspartate4-semialdehyde + 6-deoxy-5-ketofructose 1-phosphate -> 2-amino-2,3,7-trideoxy-D-lyxo-hept-6-ulosonate[c0] + Hydroxypyruvaldehyde phosphate | cytosol | - | mmp0686 | -
ADTH oxidoreductase | H+ + H2O + NAD + 2-amino-2,3,7-trideoxy-D-lyxo-hept-6-ulosonate[c0] <-> 5-Dehydroquinate + NADH + NH3 | cytosol | - | mmp0006 | -
3-dehydroquinate aminotransferase | 5-Dehydroquinate + NH3 <-> H+ + H2O + 4-Amino-3-Dehydroquinate[c0] | cytosol | - | - | -
4-aminodehydroshikimate synthase | 4-Amino-3-Dehydroquinate[c0] <-> H2O + 4-Amino-3-Dehydroshikimate[c0] | cytosol | - | - | -
4-aminoshikimate dehydrogenase | H+ + NADH + 4-Amino-3-Dehydroshikimate[c0] <-> NAD + 4-Aminoshikimate[c0] | cytosol | - | - | -
4-aminoshikimate dehydratase | 4-Aminoshikimate[c0] <-> H2O + 4-amino-3-hydroxycyclohexa-1,5-diene-1-carboxylate[c0] | cytosol | - | - | -
4-aminobenzoic acid synthase | 4-amino-3-hydroxycyclohexa-1,5-diene-1-carboxylate[c0] <-> H2O + ABEE | cytosol | - | - | -
beta-ribofuranosylaminobenzene 5'-phosphate synthase | PRPP + ABEE <-> CO2 + PPi + 4-(B-D-ribofuranosyl)aminobenzene 5'-phosphate | cytosol | - | mmp0279 | -